AGORA2 Streptococcus pneumoniae GA13430: Glutathione metabolism
Organism: Streptococcus pneumoniae GA13430
5 reactions and 3 genes.

reaction | equation | compartment | EC | gene rule | PMID
Alanyl Aminopeptidase (Cys-Gly) | L-cysteinylglycine + H2O => L-cysteine + Glycine | cytosol | 3.4.11.1, 3.4.11.2, 3.4.11.23, 3.4.13.-, 3.4.13.18 | CN23_RS08070 or CN23_RS04045 | -
Gamma-Glutamylcysteine Synthetase | ATP + L-cysteine + L-glutamate => ADP + gamma-L-Glutamyl-L-cysteine + H+ + phosphate | cytosol | 6.3.2.2 | - | -
Glutathione Synthetase | ATP + gamma-L-Glutamyl-L-cysteine + Glycine => ADP + Reduced glutathione + H+ + phosphate | cytosol | 6.3.2.3 | - | -
glutathione disulfide reductase | 2 Reduced glutathione + NADP+ <=> Oxidized glutathione + H+ + NADPH | cytosol | 1.8.1.7 | CN23_RS06600 | -
Gamma-glutamyltransferase | L-cysteinylglycine + L-glutamate => Reduced glutathione + H2O | cytosol | 2.3.2.2 | - | -